ecModel (SysBioChalmers/EnzymeConstrained_humanModels): Transport reactions (part 3 of 27)
Organism: Homo sapiens
5462 reactions and 575 genes.

343. HMR_6172
   glutathionyl-leukotriene C4 [cytosol] + HCO3- [cytosol] + prostaglandin B2 [extracellular] -> glutathionyl-leukotriene C4 [extracellular] + HCO3- [extracellular] + prostaglandin B2 [cytosol]
   Genes: SLCO1B1

344. (reversible) (HMR_6178_REV)
   glutathionyl-leukotriene C4 [extracellular] + HCO3- [extracellular] + prostaglandin C2 [cytosol] -> glutathionyl-leukotriene C4 [cytosol] + HCO3- [cytosol] + prostaglandin C2 [extracellular]
   Genes: SLCO1B1

345. HMR_6175
   glutathionyl-leukotriene C4 [cytosol] + HCO3- [cytosol] + prostaglandin C1 [extracellular] -> glutathionyl-leukotriene C4 [extracellular] + HCO3- [extracellular] + prostaglandin C1 [cytosol]
   Genes: SLCO1B1

346. (reversible) (HMR_6181_REV)
   glutathionyl-leukotriene C4 [extracellular] + HCO3- [extracellular] + prostaglandin D1 [cytosol] -> glutathionyl-leukotriene C4 [cytosol] + HCO3- [cytosol] + prostaglandin D1 [extracellular]
   Genes: SLCO1B1

347. HMR_6178
   glutathionyl-leukotriene C4 [cytosol] + HCO3- [cytosol] + prostaglandin C2 [extracellular] -> glutathionyl-leukotriene C4 [extracellular] + HCO3- [extracellular] + prostaglandin C2 [cytosol]
   Genes: SLCO1B1

348. (reversible) (HMR_6184_REV)
   glutathionyl-leukotriene C4 [extracellular] + HCO3- [extracellular] + prostaglandin D2 [cytosol] -> glutathionyl-leukotriene C4 [cytosol] + HCO3- [cytosol] + prostaglandin D2 [extracellular]
   Genes: SLCO1B1

349. HMR_6181
   glutathionyl-leukotriene C4 [cytosol] + HCO3- [cytosol] + prostaglandin D1 [extracellular] -> glutathionyl-leukotriene C4 [extracellular] + HCO3- [extracellular] + prostaglandin D1 [cytosol]
   Genes: SLCO1B1

350. (reversible) (HMR_6187_REV)
   glutathionyl-leukotriene C4 [extracellular] + HCO3- [extracellular] + prostaglandin D3 [cytosol] -> glutathionyl-leukotriene C4 [cytosol] + HCO3- [cytosol] + prostaglandin D3 [extracellular]
   Genes: SLCO1B1

351. HMR_6184
   glutathionyl-leukotriene C4 [cytosol] + HCO3- [cytosol] + prostaglandin D2 [extracellular] -> glutathionyl-leukotriene C4 [extracellular] + HCO3- [extracellular] + prostaglandin D2 [cytosol]
   Genes: SLCO1B1

352. (reversible) (HMR_6190_REV)
   glutathionyl-leukotriene C4 [extracellular] + HCO3- [extracellular] + prostaglandin E1 [cytosol] -> glutathionyl-leukotriene C4 [cytosol] + HCO3- [cytosol] + prostaglandin E1 [extracellular]
   Genes: SLCO1B1

353. HMR_6187
   glutathionyl-leukotriene C4 [cytosol] + HCO3- [cytosol] + prostaglandin D3 [extracellular] -> glutathionyl-leukotriene C4 [extracellular] + HCO3- [extracellular] + prostaglandin D3 [cytosol]
   Genes: SLCO1B1

354. (reversible) (HMR_6193_REV)
   glutathionyl-leukotriene C4 [extracellular] + HCO3- [extracellular] + prostaglandin E3 [cytosol] -> glutathionyl-leukotriene C4 [cytosol] + HCO3- [cytosol] + prostaglandin E3 [extracellular]
   Genes: SLCO1B1

355. HMR_6190
   glutathionyl-leukotriene C4 [cytosol] + HCO3- [cytosol] + prostaglandin E1 [extracellular] -> glutathionyl-leukotriene C4 [extracellular] + HCO3- [extracellular] + prostaglandin E1 [cytosol]
   Genes: SLCO1B1

356. (reversible) (HMR_6196_REV)
   glutathionyl-leukotriene C4 [extracellular] + HCO3- [extracellular] + prostaglandin F1alpha [cytosol] -> glutathionyl-leukotriene C4 [cytosol] + HCO3- [cytosol] + prostaglandin F1alpha [extracellular]
   Genes: SLCO1B1

357. HMR_6193
   glutathionyl-leukotriene C4 [cytosol] + HCO3- [cytosol] + prostaglandin E3 [extracellular] -> glutathionyl-leukotriene C4 [extracellular] + HCO3- [extracellular] + prostaglandin E3 [cytosol]
   Genes: SLCO1B1

358. (reversible) (HMR_6199_REV)
   glutathionyl-leukotriene C4 [extracellular] + HCO3- [extracellular] + prostaglandin F2alpha [cytosol] -> glutathionyl-leukotriene C4 [cytosol] + HCO3- [cytosol] + prostaglandin F2alpha [extracellular]
   Genes: SLCO1B1

359. HMR_6196
   glutathionyl-leukotriene C4 [cytosol] + HCO3- [cytosol] + prostaglandin F1alpha [extracellular] -> glutathionyl-leukotriene C4 [extracellular] + HCO3- [extracellular] + prostaglandin F1alpha [cytosol]
   Genes: SLCO1B1

360. (reversible) (HMR_6202_REV)
   glutathionyl-leukotriene C4 [extracellular] + HCO3- [extracellular] + prostaglandin F2beta [cytosol] -> glutathionyl-leukotriene C4 [cytosol] + HCO3- [cytosol] + prostaglandin F2beta [extracellular]
   Genes: SLCO1B1

361. HMR_6199
   glutathionyl-leukotriene C4 [cytosol] + HCO3- [cytosol] + prostaglandin F2alpha [extracellular] -> glutathionyl-leukotriene C4 [extracellular] + HCO3- [extracellular] + prostaglandin F2alpha [cytosol]
   Genes: SLCO1B1

362. (reversible) (HMR_6205_REV)
   glutathionyl-leukotriene C4 [extracellular] + HCO3- [extracellular] + prostaglandin G2 [cytosol] -> glutathionyl-leukotriene C4 [cytosol] + HCO3- [cytosol] + prostaglandin G2 [extracellular]
   Genes: SLCO1B1

363. HMR_6202
   glutathionyl-leukotriene C4 [cytosol] + HCO3- [cytosol] + prostaglandin F2beta [extracellular] -> glutathionyl-leukotriene C4 [extracellular] + HCO3- [extracellular] + prostaglandin F2beta [cytosol]
   Genes: SLCO1B1

364. (reversible) (HMR_6208_REV)
   glutathionyl-leukotriene C4 [extracellular] + HCO3- [extracellular] + prostaglandin H2 [cytosol] -> glutathionyl-leukotriene C4 [cytosol] + HCO3- [cytosol] + prostaglandin H2 [extracellular]
   Genes: SLCO1B1

365. HMR_6205
   glutathionyl-leukotriene C4 [cytosol] + HCO3- [cytosol] + prostaglandin G2 [extracellular] -> glutathionyl-leukotriene C4 [extracellular] + HCO3- [extracellular] + prostaglandin G2 [cytosol]
   Genes: SLCO1B1

366. (reversible) (HMR_6211_REV)
   glutathionyl-leukotriene C4 [extracellular] + HCO3- [extracellular] + prostaglandin I2 [cytosol] -> glutathionyl-leukotriene C4 [cytosol] + HCO3- [cytosol] + prostaglandin I2 [extracellular]
   Genes: SLCO1B1

367. HMR_6208
   glutathionyl-leukotriene C4 [cytosol] + HCO3- [cytosol] + prostaglandin H2 [extracellular] -> glutathionyl-leukotriene C4 [extracellular] + HCO3- [extracellular] + prostaglandin H2 [cytosol]
   Genes: SLCO1B1

368. (reversible) (HMR_6140_REV)
   HCO3- [extracellular] + LTD4 [cytosol] + S-glutathionyl-2-4-dinitrobenzene [extracellular] -> HCO3- [cytosol] + LTD4 [extracellular] + S-glutathionyl-2-4-dinitrobenzene [cytosol]
   Genes: SLCO1B1

369. HMR_6116
   HCO3- [cytosol] + S-glutathionyl-ethacrynic acid [cytosol] + triiodothyronine [extracellular] -> HCO3- [extracellular] + S-glutathionyl-ethacrynic acid [extracellular] + triiodothyronine [cytosol]
   Genes: SLCO1A2 and SLCO1B3

370. (reversible) (HMR_6141_REV)
   HCO3- [extracellular] + LTD4 [cytosol] + S-glutathionyl-ethacrynic acid [extracellular] -> HCO3- [cytosol] + LTD4 [extracellular] + S-glutathionyl-ethacrynic acid [cytosol]
   Genes: SLCO1B1

371. HMR_6118
   HCO3- [cytosol] + reverse triiodthyronine [extracellular] + S-glutathionyl-2-4-dinitrobenzene [cytosol] -> HCO3- [extracellular] + reverse triiodthyronine [cytosol] + S-glutathionyl-2-4-dinitrobenzene [extracellular]
   Genes: SLCO1A2 and SLCO1B3

372. (reversible) (HMR_6146_REV)
   HCO3- [extracellular] + S-glutathionyl-2-4-dinitrobenzene [extracellular] + thromboxane B2 [cytosol] -> HCO3- [cytosol] + S-glutathionyl-2-4-dinitrobenzene [cytosol] + thromboxane B2 [extracellular]
   Genes: SLCO1B1

373. HMR_6119
   HCO3- [cytosol] + reverse triiodthyronine [extracellular] + S-glutathionyl-ethacrynic acid [cytosol] -> HCO3- [extracellular] + reverse triiodthyronine [cytosol] + S-glutathionyl-ethacrynic acid [extracellular]
   Genes: SLCO1A2 and SLCO1B3

374. (reversible) (HMR_6147_REV)
   HCO3- [extracellular] + S-glutathionyl-ethacrynic acid [extracellular] + thromboxane B2 [cytosol] -> HCO3- [cytosol] + S-glutathionyl-ethacrynic acid [cytosol] + thromboxane B2 [extracellular]
   Genes: SLCO1B1

375. HMR_6121
   HCO3- [cytosol] + prostaglandin E2 [extracellular] + S-glutathionyl-2-4-dinitrobenzene [cytosol] -> HCO3- [extracellular] + prostaglandin E2 [cytosol] + S-glutathionyl-2-4-dinitrobenzene [extracellular]
   Genes: SLCO1A2 and SLCO1B3

376. (reversible) (HMR_6149_REV)
   HCO3- [extracellular] + leukotriene A4 [cytosol] + S-glutathionyl-2-4-dinitrobenzene [extracellular] -> HCO3- [cytosol] + leukotriene A4 [extracellular] + S-glutathionyl-2-4-dinitrobenzene [cytosol]
   Genes: SLCO1B1

377. HMR_6122
   HCO3- [cytosol] + prostaglandin E2 [extracellular] + S-glutathionyl-ethacrynic acid [cytosol] -> HCO3- [extracellular] + prostaglandin E2 [cytosol] + S-glutathionyl-ethacrynic acid [extracellular]
   Genes: SLCO1A2 and SLCO1B3

378. (reversible) (HMR_6150_REV)
   HCO3- [extracellular] + leukotriene A4 [cytosol] + S-glutathionyl-ethacrynic acid [extracellular] -> HCO3- [cytosol] + leukotriene A4 [extracellular] + S-glutathionyl-ethacrynic acid [cytosol]
   Genes: SLCO1B1

379. HMR_6127
   HCO3- [cytosol] + leukotriene C4 [extracellular] + S-glutathionyl-2-4-dinitrobenzene [cytosol] -> HCO3- [extracellular] + leukotriene C4 [cytosol] + S-glutathionyl-2-4-dinitrobenzene [extracellular]
   Genes: SLCO1B1

380. (reversible) (HMR_6152_REV)
   HCO3- [extracellular] + leukotriene B4 [cytosol] + S-glutathionyl-2-4-dinitrobenzene [extracellular] -> HCO3- [cytosol] + leukotriene B4 [extracellular] + S-glutathionyl-2-4-dinitrobenzene [cytosol]
   Genes: SLCO1B1

381. HMR_6128
   HCO3- [cytosol] + leukotriene C4 [extracellular] + S-glutathionyl-ethacrynic acid [cytosol] -> HCO3- [extracellular] + leukotriene C4 [cytosol] + S-glutathionyl-ethacrynic acid [extracellular]
   Genes: SLCO1B1

382. (reversible) (HMR_6153_REV)
   HCO3- [extracellular] + leukotriene B4 [cytosol] + S-glutathionyl-ethacrynic acid [extracellular] -> HCO3- [cytosol] + leukotriene B4 [extracellular] + S-glutathionyl-ethacrynic acid [cytosol]
   Genes: SLCO1B1

383. HMR_6140
   HCO3- [cytosol] + LTD4 [extracellular] + S-glutathionyl-2-4-dinitrobenzene [cytosol] -> HCO3- [extracellular] + LTD4 [cytosol] + S-glutathionyl-2-4-dinitrobenzene [extracellular]
   Genes: SLCO1B1

384. (reversible) (HMR_6155_REV)
   HCO3- [extracellular] + leukotriene E4 [cytosol] + S-glutathionyl-2-4-dinitrobenzene [extracellular] -> HCO3- [cytosol] + leukotriene E4 [extracellular] + S-glutathionyl-2-4-dinitrobenzene [cytosol]
   Genes: SLCO1B1

385. HMR_6141
   HCO3- [cytosol] + LTD4 [extracellular] + S-glutathionyl-ethacrynic acid [cytosol] -> HCO3- [extracellular] + LTD4 [cytosol] + S-glutathionyl-ethacrynic acid [extracellular]
   Genes: SLCO1B1

386. (reversible) (HMR_6156_REV)
   HCO3- [extracellular] + leukotriene E4 [cytosol] + S-glutathionyl-ethacrynic acid [extracellular] -> HCO3- [cytosol] + leukotriene E4 [extracellular] + S-glutathionyl-ethacrynic acid [cytosol]
   Genes: SLCO1B1

387. HMR_6146
   HCO3- [cytosol] + S-glutathionyl-2-4-dinitrobenzene [cytosol] + thromboxane B2 [extracellular] -> HCO3- [extracellular] + S-glutathionyl-2-4-dinitrobenzene [extracellular] + thromboxane B2 [cytosol]
   Genes: SLCO1B1

388. (reversible) (HMR_6158_REV)
   HCO3- [extracellular] + leukotriene F4 [cytosol] + S-glutathionyl-2-4-dinitrobenzene [extracellular] -> HCO3- [cytosol] + leukotriene F4 [extracellular] + S-glutathionyl-2-4-dinitrobenzene [cytosol]
   Genes: SLCO1B1

389. HMR_6147
   HCO3- [cytosol] + S-glutathionyl-ethacrynic acid [cytosol] + thromboxane B2 [extracellular] -> HCO3- [extracellular] + S-glutathionyl-ethacrynic acid [extracellular] + thromboxane B2 [cytosol]
   Genes: SLCO1B1

390. (reversible) (HMR_6159_REV)
   HCO3- [extracellular] + leukotriene F4 [cytosol] + S-glutathionyl-ethacrynic acid [extracellular] -> HCO3- [cytosol] + leukotriene F4 [extracellular] + S-glutathionyl-ethacrynic acid [cytosol]
   Genes: SLCO1B1

391. HMR_6149
   HCO3- [cytosol] + leukotriene A4 [extracellular] + S-glutathionyl-2-4-dinitrobenzene [cytosol] -> HCO3- [extracellular] + leukotriene A4 [cytosol] + S-glutathionyl-2-4-dinitrobenzene [extracellular]
   Genes: SLCO1B1

392. (reversible) (HMR_6164_REV)
   HCO3- [extracellular] + prostaglandin A1 [cytosol] + S-glutathionyl-2-4-dinitrobenzene [extracellular] -> HCO3- [cytosol] + prostaglandin A1 [extracellular] + S-glutathionyl-2-4-dinitrobenzene [cytosol]
   Genes: SLCO1B1

393. HMR_6150
   HCO3- [cytosol] + leukotriene A4 [extracellular] + S-glutathionyl-ethacrynic acid [cytosol] -> HCO3- [extracellular] + leukotriene A4 [cytosol] + S-glutathionyl-ethacrynic acid [extracellular]
   Genes: SLCO1B1

394. (reversible) (HMR_6165_REV)
   HCO3- [extracellular] + prostaglandin A1 [cytosol] + S-glutathionyl-ethacrynic acid [extracellular] -> HCO3- [cytosol] + prostaglandin A1 [extracellular] + S-glutathionyl-ethacrynic acid [cytosol]
   Genes: SLCO1B1

395. HMR_6152
   HCO3- [cytosol] + leukotriene B4 [extracellular] + S-glutathionyl-2-4-dinitrobenzene [cytosol] -> HCO3- [extracellular] + leukotriene B4 [cytosol] + S-glutathionyl-2-4-dinitrobenzene [extracellular]
   Genes: SLCO1B1

396. (reversible) (HMR_6167_REV)
   HCO3- [extracellular] + prostaglandin A2 [cytosol] + S-glutathionyl-2-4-dinitrobenzene [extracellular] -> HCO3- [cytosol] + prostaglandin A2 [extracellular] + S-glutathionyl-2-4-dinitrobenzene [cytosol]
   Genes: SLCO1B1

397. HMR_6153
   HCO3- [cytosol] + leukotriene B4 [extracellular] + S-glutathionyl-ethacrynic acid [cytosol] -> HCO3- [extracellular] + leukotriene B4 [cytosol] + S-glutathionyl-ethacrynic acid [extracellular]
   Genes: SLCO1B1

398. (reversible) (HMR_6168_REV)
   HCO3- [extracellular] + prostaglandin A2 [cytosol] + S-glutathionyl-ethacrynic acid [extracellular] -> HCO3- [cytosol] + prostaglandin A2 [extracellular] + S-glutathionyl-ethacrynic acid [cytosol]
   Genes: SLCO1B1

399. HMR_6155
   HCO3- [cytosol] + leukotriene E4 [extracellular] + S-glutathionyl-2-4-dinitrobenzene [cytosol] -> HCO3- [extracellular] + leukotriene E4 [cytosol] + S-glutathionyl-2-4-dinitrobenzene [extracellular]
   Genes: SLCO1B1

400. (reversible) (HMR_6170_REV)
   HCO3- [extracellular] + prostaglandin B1 [cytosol] + S-glutathionyl-2-4-dinitrobenzene [extracellular] -> HCO3- [cytosol] + prostaglandin B1 [extracellular] + S-glutathionyl-2-4-dinitrobenzene [cytosol]
   Genes: SLCO1B1

401. HMR_6156
   HCO3- [cytosol] + leukotriene E4 [extracellular] + S-glutathionyl-ethacrynic acid [cytosol] -> HCO3- [extracellular] + leukotriene E4 [cytosol] + S-glutathionyl-ethacrynic acid [extracellular]
   Genes: SLCO1B1

402. (reversible) (HMR_6171_REV)
   HCO3- [extracellular] + prostaglandin B1 [cytosol] + S-glutathionyl-ethacrynic acid [extracellular] -> HCO3- [cytosol] + prostaglandin B1 [extracellular] + S-glutathionyl-ethacrynic acid [cytosol]
   Genes: SLCO1B1

403. HMR_6158
   HCO3- [cytosol] + leukotriene F4 [extracellular] + S-glutathionyl-2-4-dinitrobenzene [cytosol] -> HCO3- [extracellular] + leukotriene F4 [cytosol] + S-glutathionyl-2-4-dinitrobenzene [extracellular]
   Genes: SLCO1B1

404. (reversible) (HMR_6173_REV)
   HCO3- [extracellular] + prostaglandin B2 [cytosol] + S-glutathionyl-2-4-dinitrobenzene [extracellular] -> HCO3- [cytosol] + prostaglandin B2 [extracellular] + S-glutathionyl-2-4-dinitrobenzene [cytosol]
   Genes: SLCO1B1

405. HMR_6159
   HCO3- [cytosol] + leukotriene F4 [extracellular] + S-glutathionyl-ethacrynic acid [cytosol] -> HCO3- [extracellular] + leukotriene F4 [cytosol] + S-glutathionyl-ethacrynic acid [extracellular]
   Genes: SLCO1B1

406. (reversible) (HMR_6174_REV)
   HCO3- [extracellular] + prostaglandin B2 [cytosol] + S-glutathionyl-ethacrynic acid [extracellular] -> HCO3- [cytosol] + prostaglandin B2 [extracellular] + S-glutathionyl-ethacrynic acid [cytosol]
   Genes: SLCO1B1

407. HMR_6164
   HCO3- [cytosol] + prostaglandin A1 [extracellular] + S-glutathionyl-2-4-dinitrobenzene [cytosol] -> HCO3- [extracellular] + prostaglandin A1 [cytosol] + S-glutathionyl-2-4-dinitrobenzene [extracellular]
   Genes: SLCO1B1

408. (reversible) (HMR_6176_REV)
   HCO3- [extracellular] + prostaglandin C1 [cytosol] + S-glutathionyl-2-4-dinitrobenzene [extracellular] -> HCO3- [cytosol] + prostaglandin C1 [extracellular] + S-glutathionyl-2-4-dinitrobenzene [cytosol]
   Genes: SLCO1B1

409. HMR_6165
   HCO3- [cytosol] + prostaglandin A1 [extracellular] + S-glutathionyl-ethacrynic acid [cytosol] -> HCO3- [extracellular] + prostaglandin A1 [cytosol] + S-glutathionyl-ethacrynic acid [extracellular]
   Genes: SLCO1B1

410. (reversible) (HMR_6177_REV)
   HCO3- [extracellular] + prostaglandin C1 [cytosol] + S-glutathionyl-ethacrynic acid [extracellular] -> HCO3- [cytosol] + prostaglandin C1 [extracellular] + S-glutathionyl-ethacrynic acid [cytosol]
   Genes: SLCO1B1

411. HMR_6167
   HCO3- [cytosol] + prostaglandin A2 [extracellular] + S-glutathionyl-2-4-dinitrobenzene [cytosol] -> HCO3- [extracellular] + prostaglandin A2 [cytosol] + S-glutathionyl-2-4-dinitrobenzene [extracellular]
   Genes: SLCO1B1

412. (reversible) (HMR_6179_REV)
   HCO3- [extracellular] + prostaglandin C2 [cytosol] + S-glutathionyl-2-4-dinitrobenzene [extracellular] -> HCO3- [cytosol] + prostaglandin C2 [extracellular] + S-glutathionyl-2-4-dinitrobenzene [cytosol]
   Genes: SLCO1B1

413. HMR_6168
   HCO3- [cytosol] + prostaglandin A2 [extracellular] + S-glutathionyl-ethacrynic acid [cytosol] -> HCO3- [extracellular] + prostaglandin A2 [cytosol] + S-glutathionyl-ethacrynic acid [extracellular]
   Genes: SLCO1B1

414. (reversible) (HMR_6180_REV)
   HCO3- [extracellular] + prostaglandin C2 [cytosol] + S-glutathionyl-ethacrynic acid [extracellular] -> HCO3- [cytosol] + prostaglandin C2 [extracellular] + S-glutathionyl-ethacrynic acid [cytosol]
   Genes: SLCO1B1

415. HMR_6170
   HCO3- [cytosol] + prostaglandin B1 [extracellular] + S-glutathionyl-2-4-dinitrobenzene [cytosol] -> HCO3- [extracellular] + prostaglandin B1 [cytosol] + S-glutathionyl-2-4-dinitrobenzene [extracellular]
   Genes: SLCO1B1

416. (reversible) (HMR_6182_REV)
   HCO3- [extracellular] + prostaglandin D1 [cytosol] + S-glutathionyl-2-4-dinitrobenzene [extracellular] -> HCO3- [cytosol] + prostaglandin D1 [extracellular] + S-glutathionyl-2-4-dinitrobenzene [cytosol]
   Genes: SLCO1B1

417. HMR_6171
   HCO3- [cytosol] + prostaglandin B1 [extracellular] + S-glutathionyl-ethacrynic acid [cytosol] -> HCO3- [extracellular] + prostaglandin B1 [cytosol] + S-glutathionyl-ethacrynic acid [extracellular]
   Genes: SLCO1B1

418. (reversible) (HMR_6183_REV)
   HCO3- [extracellular] + prostaglandin D1 [cytosol] + S-glutathionyl-ethacrynic acid [extracellular] -> HCO3- [cytosol] + prostaglandin D1 [extracellular] + S-glutathionyl-ethacrynic acid [cytosol]
   Genes: SLCO1B1

419. HMR_6173
   HCO3- [cytosol] + prostaglandin B2 [extracellular] + S-glutathionyl-2-4-dinitrobenzene [cytosol] -> HCO3- [extracellular] + prostaglandin B2 [cytosol] + S-glutathionyl-2-4-dinitrobenzene [extracellular]
   Genes: SLCO1B1

420. (reversible) (HMR_6185_REV)
   HCO3- [extracellular] + prostaglandin D2 [cytosol] + S-glutathionyl-2-4-dinitrobenzene [extracellular] -> HCO3- [cytosol] + prostaglandin D2 [extracellular] + S-glutathionyl-2-4-dinitrobenzene [cytosol]
   Genes: SLCO1B1

421. HMR_6174
   HCO3- [cytosol] + prostaglandin B2 [extracellular] + S-glutathionyl-ethacrynic acid [cytosol] -> HCO3- [extracellular] + prostaglandin B2 [cytosol] + S-glutathionyl-ethacrynic acid [extracellular]
   Genes: SLCO1B1

422. (reversible) (HMR_6186_REV)
   HCO3- [extracellular] + prostaglandin D2 [cytosol] + S-glutathionyl-ethacrynic acid [extracellular] -> HCO3- [cytosol] + prostaglandin D2 [extracellular] + S-glutathionyl-ethacrynic acid [cytosol]
   Genes: SLCO1B1

423. HMR_6176
   HCO3- [cytosol] + prostaglandin C1 [extracellular] + S-glutathionyl-2-4-dinitrobenzene [cytosol] -> HCO3- [extracellular] + prostaglandin C1 [cytosol] + S-glutathionyl-2-4-dinitrobenzene [extracellular]
   Genes: SLCO1B1

424. (reversible) (HMR_6188_REV)
   HCO3- [extracellular] + prostaglandin D3 [cytosol] + S-glutathionyl-2-4-dinitrobenzene [extracellular] -> HCO3- [cytosol] + prostaglandin D3 [extracellular] + S-glutathionyl-2-4-dinitrobenzene [cytosol]
   Genes: SLCO1B1

425. HMR_6177
   HCO3- [cytosol] + prostaglandin C1 [extracellular] + S-glutathionyl-ethacrynic acid [cytosol] -> HCO3- [extracellular] + prostaglandin C1 [cytosol] + S-glutathionyl-ethacrynic acid [extracellular]
   Genes: SLCO1B1

426. (reversible) (HMR_6189_REV)
   HCO3- [extracellular] + prostaglandin D3 [cytosol] + S-glutathionyl-ethacrynic acid [extracellular] -> HCO3- [cytosol] + prostaglandin D3 [extracellular] + S-glutathionyl-ethacrynic acid [cytosol]
   Genes: SLCO1B1

427. HMR_6179
   HCO3- [cytosol] + prostaglandin C2 [extracellular] + S-glutathionyl-2-4-dinitrobenzene [cytosol] -> HCO3- [extracellular] + prostaglandin C2 [cytosol] + S-glutathionyl-2-4-dinitrobenzene [extracellular]
   Genes: SLCO1B1

428. (reversible) (HMR_6191_REV)
   HCO3- [extracellular] + prostaglandin E1 [cytosol] + S-glutathionyl-2-4-dinitrobenzene [extracellular] -> HCO3- [cytosol] + prostaglandin E1 [extracellular] + S-glutathionyl-2-4-dinitrobenzene [cytosol]
   Genes: SLCO1B1

429. HMR_6180
   HCO3- [cytosol] + prostaglandin C2 [extracellular] + S-glutathionyl-ethacrynic acid [cytosol] -> HCO3- [extracellular] + prostaglandin C2 [cytosol] + S-glutathionyl-ethacrynic acid [extracellular]
   Genes: SLCO1B1

430. (reversible) (HMR_6192_REV)
   HCO3- [extracellular] + prostaglandin E1 [cytosol] + S-glutathionyl-ethacrynic acid [extracellular] -> HCO3- [cytosol] + prostaglandin E1 [extracellular] + S-glutathionyl-ethacrynic acid [cytosol]
   Genes: SLCO1B1

431. HMR_6182
   HCO3- [cytosol] + prostaglandin D1 [extracellular] + S-glutathionyl-2-4-dinitrobenzene [cytosol] -> HCO3- [extracellular] + prostaglandin D1 [cytosol] + S-glutathionyl-2-4-dinitrobenzene [extracellular]
   Genes: SLCO1B1

432. (reversible) (HMR_6194_REV)
   HCO3- [extracellular] + prostaglandin E3 [cytosol] + S-glutathionyl-2-4-dinitrobenzene [extracellular] -> HCO3- [cytosol] + prostaglandin E3 [extracellular] + S-glutathionyl-2-4-dinitrobenzene [cytosol]
   Genes: SLCO1B1

433. HMR_6183
   HCO3- [cytosol] + prostaglandin D1 [extracellular] + S-glutathionyl-ethacrynic acid [cytosol] -> HCO3- [extracellular] + prostaglandin D1 [cytosol] + S-glutathionyl-ethacrynic acid [extracellular]
   Genes: SLCO1B1

434. (reversible) (HMR_6195_REV)
   HCO3- [extracellular] + prostaglandin E3 [cytosol] + S-glutathionyl-ethacrynic acid [extracellular] -> HCO3- [cytosol] + prostaglandin E3 [extracellular] + S-glutathionyl-ethacrynic acid [cytosol]
   Genes: SLCO1B1

435. HMR_6185
   HCO3- [cytosol] + prostaglandin D2 [extracellular] + S-glutathionyl-2-4-dinitrobenzene [cytosol] -> HCO3- [extracellular] + prostaglandin D2 [cytosol] + S-glutathionyl-2-4-dinitrobenzene [extracellular]
   Genes: SLCO1B1

436. (reversible) (HMR_6197_REV)
   HCO3- [extracellular] + prostaglandin F1alpha [cytosol] + S-glutathionyl-2-4-dinitrobenzene [extracellular] -> HCO3- [cytosol] + prostaglandin F1alpha [extracellular] + S-glutathionyl-2-4-dinitrobenzene [cytosol]
   Genes: SLCO1B1

437. HMR_6186
   HCO3- [cytosol] + prostaglandin D2 [extracellular] + S-glutathionyl-ethacrynic acid [cytosol] -> HCO3- [extracellular] + prostaglandin D2 [cytosol] + S-glutathionyl-ethacrynic acid [extracellular]
   Genes: SLCO1B1

438. (reversible) (HMR_6198_REV)
   HCO3- [extracellular] + prostaglandin F1alpha [cytosol] + S-glutathionyl-ethacrynic acid [extracellular] -> HCO3- [cytosol] + prostaglandin F1alpha [extracellular] + S-glutathionyl-ethacrynic acid [cytosol]
   Genes: SLCO1B1

439. HMR_6188
   HCO3- [cytosol] + prostaglandin D3 [extracellular] + S-glutathionyl-2-4-dinitrobenzene [cytosol] -> HCO3- [extracellular] + prostaglandin D3 [cytosol] + S-glutathionyl-2-4-dinitrobenzene [extracellular]
   Genes: SLCO1B1

440. (reversible) (HMR_6200_REV)
   HCO3- [extracellular] + prostaglandin F2alpha [cytosol] + S-glutathionyl-2-4-dinitrobenzene [extracellular] -> HCO3- [cytosol] + prostaglandin F2alpha [extracellular] + S-glutathionyl-2-4-dinitrobenzene [cytosol]
   Genes: SLCO1B1

441. HMR_6189
   HCO3- [cytosol] + prostaglandin D3 [extracellular] + S-glutathionyl-ethacrynic acid [cytosol] -> HCO3- [extracellular] + prostaglandin D3 [cytosol] + S-glutathionyl-ethacrynic acid [extracellular]
   Genes: SLCO1B1

442. (reversible) (HMR_6201_REV)
   HCO3- [extracellular] + prostaglandin F2alpha [cytosol] + S-glutathionyl-ethacrynic acid [extracellular] -> HCO3- [cytosol] + prostaglandin F2alpha [extracellular] + S-glutathionyl-ethacrynic acid [cytosol]
   Genes: SLCO1B1

443. HMR_6191
   HCO3- [cytosol] + prostaglandin E1 [extracellular] + S-glutathionyl-2-4-dinitrobenzene [cytosol] -> HCO3- [extracellular] + prostaglandin E1 [cytosol] + S-glutathionyl-2-4-dinitrobenzene [extracellular]
   Genes: SLCO1B1

444. (reversible) (HMR_6203_REV)
   HCO3- [extracellular] + prostaglandin F2beta [cytosol] + S-glutathionyl-2-4-dinitrobenzene [extracellular] -> HCO3- [cytosol] + prostaglandin F2beta [extracellular] + S-glutathionyl-2-4-dinitrobenzene [cytosol]
   Genes: SLCO1B1

445. HMR_6192
   HCO3- [cytosol] + prostaglandin E1 [extracellular] + S-glutathionyl-ethacrynic acid [cytosol] -> HCO3- [extracellular] + prostaglandin E1 [cytosol] + S-glutathionyl-ethacrynic acid [extracellular]
   Genes: SLCO1B1

446. (reversible) (HMR_6204_REV)
   HCO3- [extracellular] + prostaglandin F2beta [cytosol] + S-glutathionyl-ethacrynic acid [extracellular] -> HCO3- [cytosol] + prostaglandin F2beta [extracellular] + S-glutathionyl-ethacrynic acid [cytosol]
   Genes: SLCO1B1

447. HMR_6194
   HCO3- [cytosol] + prostaglandin E3 [extracellular] + S-glutathionyl-2-4-dinitrobenzene [cytosol] -> HCO3- [extracellular] + prostaglandin E3 [cytosol] + S-glutathionyl-2-4-dinitrobenzene [extracellular]
   Genes: SLCO1B1

448. (reversible) (HMR_6206_REV)
   HCO3- [extracellular] + prostaglandin G2 [cytosol] + S-glutathionyl-2-4-dinitrobenzene [extracellular] -> HCO3- [cytosol] + prostaglandin G2 [extracellular] + S-glutathionyl-2-4-dinitrobenzene [cytosol]
   Genes: SLCO1B1

449. HMR_6195
   HCO3- [cytosol] + prostaglandin E3 [extracellular] + S-glutathionyl-ethacrynic acid [cytosol] -> HCO3- [extracellular] + prostaglandin E3 [cytosol] + S-glutathionyl-ethacrynic acid [extracellular]
   Genes: SLCO1B1

450. (reversible) (HMR_6207_REV)
   HCO3- [extracellular] + prostaglandin G2 [cytosol] + S-glutathionyl-ethacrynic acid [extracellular] -> HCO3- [cytosol] + prostaglandin G2 [extracellular] + S-glutathionyl-ethacrynic acid [cytosol]
   Genes: SLCO1B1

451. HMR_6197
   HCO3- [cytosol] + prostaglandin F1alpha [extracellular] + S-glutathionyl-2-4-dinitrobenzene [cytosol] -> HCO3- [extracellular] + prostaglandin F1alpha [cytosol] + S-glutathionyl-2-4-dinitrobenzene [extracellular]
   Genes: SLCO1B1

452. (reversible) (HMR_6209_REV)
   HCO3- [extracellular] + prostaglandin H2 [cytosol] + S-glutathionyl-2-4-dinitrobenzene [extracellular] -> HCO3- [cytosol] + prostaglandin H2 [extracellular] + S-glutathionyl-2-4-dinitrobenzene [cytosol]
   Genes: SLCO1B1

453. HMR_6198
   HCO3- [cytosol] + prostaglandin F1alpha [extracellular] + S-glutathionyl-ethacrynic acid [cytosol] -> HCO3- [extracellular] + prostaglandin F1alpha [cytosol] + S-glutathionyl-ethacrynic acid [extracellular]
   Genes: SLCO1B1

454. (reversible) (HMR_6210_REV)
   HCO3- [extracellular] + prostaglandin H2 [cytosol] + S-glutathionyl-ethacrynic acid [extracellular] -> HCO3- [cytosol] + prostaglandin H2 [extracellular] + S-glutathionyl-ethacrynic acid [cytosol]
   Genes: SLCO1B1

455. HMR_6200
   HCO3- [cytosol] + prostaglandin F2alpha [extracellular] + S-glutathionyl-2-4-dinitrobenzene [cytosol] -> HCO3- [extracellular] + prostaglandin F2alpha [cytosol] + S-glutathionyl-2-4-dinitrobenzene [extracellular]
   Genes: SLCO1B1

456. (reversible) (HMR_6212_REV)
   HCO3- [extracellular] + prostaglandin I2 [cytosol] + S-glutathionyl-2-4-dinitrobenzene [extracellular] -> HCO3- [cytosol] + prostaglandin I2 [extracellular] + S-glutathionyl-2-4-dinitrobenzene [cytosol]
   Genes: SLCO1B1

457. HMR_6201
   HCO3- [cytosol] + prostaglandin F2alpha [extracellular] + S-glutathionyl-ethacrynic acid [cytosol] -> HCO3- [extracellular] + prostaglandin F2alpha [cytosol] + S-glutathionyl-ethacrynic acid [extracellular]
   Genes: SLCO1B1

458. (reversible) (HMR_6213_REV)
   HCO3- [extracellular] + prostaglandin I2 [cytosol] + S-glutathionyl-ethacrynic acid [extracellular] -> HCO3- [cytosol] + prostaglandin I2 [extracellular] + S-glutathionyl-ethacrynic acid [cytosol]
   Genes: SLCO1B1

459. HMR_6203
   HCO3- [cytosol] + prostaglandin F2beta [extracellular] + S-glutathionyl-2-4-dinitrobenzene [cytosol] -> HCO3- [extracellular] + prostaglandin F2beta [cytosol] + S-glutathionyl-2-4-dinitrobenzene [extracellular]
   Genes: SLCO1B1

460. Folate Transport by OATP (reversible) (FOLOATPtc_REV)
   folate [cytosol] + HCO3- [extracellular] -> folate [extracellular] + HCO3- [cytosol]
   Genes: SLCO1A2 or SLCO1B1

461. HMR_5007
   folate [extracellular] -> folate [cytosol]
   Genes: FOLR1 or FOLR3 or FOLR2

462. HMR_7684
   folate [cytosol] + hydroxide [extracellular] -> folate [extracellular] + hydroxide [cytosol]
   Genes: SLC19A1

463. Folate Transport via Anion Antiport (FOLt2), EC 3.1.3.11
   folate [extracellular] + H2O [cytosol] -> folate [cytosol] + H2O [extracellular]
   Genes: SLC19A1

464. HMR_5006
   folate [cytosol] -> folate [mitochondria]

465. Folate Transport via Anion Antiport (reversible) (FOLt2_REV), EC 3.1.3.11
   folate [cytosol] + H2O [extracellular] -> folate [extracellular] + H2O [cytosol]
   Genes: SLC19A1

466. Transport of Folate (FOLTle)
   folate [extracellular] + H+ [extracellular] -> folate [cytosol] + H+ [cytosol]
   Genes: SLC46A1

467. Folate Transport by Oats (reversible) (FOLOAT2tc_REV)
   folate [cytosol] + sulfate [extracellular] -> folate [extracellular] + sulfate [cytosol]
   Genes: SLC22A7 or SLC22A8 or SLC22A11

468. Folate Transport by Oats (FOLOAT2tc)
   folate [extracellular] + sulfate [cytosol] -> folate [cytosol] + sulfate [extracellular]
   Genes: SLC22A7 or SLC22A8 or SLC22A11

469. Folate Transport by ABCa11 (arm) (arm_FOLABCCte)
   ATP + folate + H2O -> pmet_FOLABCCte  (cytosol)
   Genes: ABCB4 or ABCC2 or ABCC1 or ABCC5 or ABCG2 or ABCC11 or ABCC4 or ENSG00000278183

470. Folate Transport by ABCa11 (No1) (FOLABCCteNo1)
   9.4162e-05 prot_P21439 [extracellular] + pmet_FOLABCCte [cytosol] -> ADP [cytosol] + folate [extracellular] + H+ [cytosol] + Pi [cytosol]
   Genes: ABCB4

471. Folate Transport by OATP (FOLOATPtc)
   folate [extracellular] + HCO3- [cytosol] -> folate [cytosol] + HCO3- [extracellular]
   Genes: SLCO1A2 or SLCO1B1

472. 12-Dehydrocholic acid transport via bicarbonate countertransport (reversible) (12DHCHOLt_REV)
   HCO3- [extracellular] + 12-Dehydrocholic acid; 12-Oxodeoxycholic acid; 12oxo-3alpha,7alpha-Dihydroxy-5beta-cholan-24-oic acid [cytosol] -> HCO3- [cytosol] + 12-Dehydrocholic acid; 12-Oxodeoxycholic acid; 12oxo-3alpha,7alpha-Dihydroxy-5beta-cholan-24-oic acid [extracellular]
   Genes: SLCO1B3 or SLCO1B1 or SLC51A or SLC51B

473. 12-Dehydrocholic acid transport via bicarbonate countertransport (12DHCHOLt)
   HCO3- [cytosol] + 12-Dehydrocholic acid; 12-Oxodeoxycholic acid; 12oxo-3alpha,7alpha-Dihydroxy-5beta-cholan-24-oic acid [extracellular] -> HCO3- [extracellular] + 12-Dehydrocholic acid; 12-Oxodeoxycholic acid; 12oxo-3alpha,7alpha-Dihydroxy-5beta-cholan-24-oic acid [cytosol]
   Genes: SLCO1B3 or SLCO1B1 or SLC51A or SLC51B

474. 12-Dehydrocholic acid ABC bile acid transporter (12DHCHOLabc)
   ATP [cytosol] + H2O [cytosol] + 12-Dehydrocholic acid; 12-Oxodeoxycholic acid; 12oxo-3alpha,7alpha-Dihydroxy-5beta-cholan-24-oic acid [cytosol] -> ADP [cytosol] + H+ [cytosol] + Pi [cytosol] + 12-Dehydrocholic acid; 12-Oxodeoxycholic acid; 12oxo-3alpha,7alpha-Dihydroxy-5beta-cholan-24-oic acid [extracellular]
   Genes: ABCC2 or ABCB11 or ABCC3 or ABCC4 or ENSG00000276582

475. 12-Dehydrocholic acid transport via sodium cotransport (12DHCHOLt2)
   2 Na+ [extracellular] + 12-Dehydrocholic acid; 12-Oxodeoxycholic acid; 12oxo-3alpha,7alpha-Dihydroxy-5beta-cholan-24-oic acid [extracellular] -> 2 Na+ [cytosol] + 12-Dehydrocholic acid; 12-Oxodeoxycholic acid; 12oxo-3alpha,7alpha-Dihydroxy-5beta-cholan-24-oic acid [cytosol]
   Genes: SLC10A1 or SLC10A2

476. 3-Dehydrochenodeoxycholic acid transport via bicarbonate countertransport (reversible) (3DHCDCHOLt_REV)
   HCO3- [extracellular] + 3-Dehydrochenodeoxychollyc acid; 7oxo-3alpha-hydroxy-5beta-cholan-24-oic acid [cytosol] -> HCO3- [cytosol] + 3-Dehydrochenodeoxychollyc acid; 7oxo-3alpha-hydroxy-5beta-cholan-24-oic acid [extracellular]
   Genes: SLCO1B3 or SLCO1B1 or SLC51A or SLC51B

477. 3-Dehydrochenodeoxycholic acid transport via bicarbonate countertransport (3DHCDCHOLt)
   HCO3- [cytosol] + 3-Dehydrochenodeoxychollyc acid; 7oxo-3alpha-hydroxy-5beta-cholan-24-oic acid [extracellular] -> HCO3- [extracellular] + 3-Dehydrochenodeoxychollyc acid; 7oxo-3alpha-hydroxy-5beta-cholan-24-oic acid [cytosol]
   Genes: SLCO1B3 or SLCO1B1 or SLC51A or SLC51B

478. 3-Dehydrochenodeoxycholic acid ABC bile acid transporter (3DHCDCHOLabc)
   ATP [cytosol] + H2O [cytosol] + 3-Dehydrochenodeoxychollyc acid; 7oxo-3alpha-hydroxy-5beta-cholan-24-oic acid [cytosol] -> ADP [cytosol] + H+ [cytosol] + Pi [cytosol] + 3-Dehydrochenodeoxychollyc acid; 7oxo-3alpha-hydroxy-5beta-cholan-24-oic acid [extracellular]
   Genes: ABCC2 or ABCB11 or ABCC3 or ABCC4 or ENSG00000276582

479. 3-Dehydrochenodeoxycholic acid transport via sodium cotransport (3DHCDCHOLt2)
   2 Na+ [extracellular] + 3-Dehydrochenodeoxychollyc acid; 7oxo-3alpha-hydroxy-5beta-cholan-24-oic acid [extracellular] -> 2 Na+ [cytosol] + 3-Dehydrochenodeoxychollyc acid; 7oxo-3alpha-hydroxy-5beta-cholan-24-oic acid [cytosol]
   Genes: SLC10A1 or SLC10A2

480. 3-Dehydrocholic acid  transport via bicarbonate countertransport (reversible) (3DHCHOLt_REV)
   HCO3- [extracellular] + 3-Dehydrocholic acid; 3oxo-7alpha,12alpha-Dihydroxy-5beta-cholan-24-oic acid [cytosol] -> HCO3- [cytosol] + 3-Dehydrocholic acid; 3oxo-7alpha,12alpha-Dihydroxy-5beta-cholan-24-oic acid [extracellular]
   Genes: SLCO1B3 or SLCO1B1 or SLC51A or SLC51B

481. 3-Dehydrocholic acid  transport via bicarbonate countertransport (3DHCHOLt)
   HCO3- [cytosol] + 3-Dehydrocholic acid; 3oxo-7alpha,12alpha-Dihydroxy-5beta-cholan-24-oic acid [extracellular] -> HCO3- [extracellular] + 3-Dehydrocholic acid; 3oxo-7alpha,12alpha-Dihydroxy-5beta-cholan-24-oic acid [cytosol]
   Genes: SLCO1B3 or SLCO1B1 or SLC51A or SLC51B

482. 3-Dehydrocholic acid  ABC bile acid transporter (3DHCHOLabc)
   ATP [cytosol] + H2O [cytosol] + 3-Dehydrocholic acid; 3oxo-7alpha,12alpha-Dihydroxy-5beta-cholan-24-oic acid [cytosol] -> ADP [cytosol] + H+ [cytosol] + Pi [cytosol] + 3-Dehydrocholic acid; 3oxo-7alpha,12alpha-Dihydroxy-5beta-cholan-24-oic acid [extracellular]
   Genes: ABCC2 or ABCB11 or ABCC3 or ABCC4 or ENSG00000276582

483. 3-Dehydrocholic acid  transport via sodium cotransport (3DHCHOLt2)
   2 Na+ [extracellular] + 3-Dehydrocholic acid; 3oxo-7alpha,12alpha-Dihydroxy-5beta-cholan-24-oic acid [extracellular] -> 2 Na+ [cytosol] + 3-Dehydrocholic acid; 3oxo-7alpha,12alpha-Dihydroxy-5beta-cholan-24-oic acid [cytosol]
   Genes: SLC10A1 or SLC10A2

484. 3-dehydro-deoxycholic acid transport via bicarbonate countertransport (reversible) (3DHDCAt_REV)
   HCO3- [extracellular] + 3-dehydro-Deoxycholate [cytosol] -> HCO3- [cytosol] + 3-dehydro-Deoxycholate [extracellular]
   Genes: SLCO1B3 or SLCO1B1 or SLC51A or SLC51B

485. 3-dehydro-deoxycholic acid transport via bicarbonate countertransport (3DHDCAt)
   HCO3- [cytosol] + 3-dehydro-Deoxycholate [extracellular] -> HCO3- [extracellular] + 3-dehydro-Deoxycholate [cytosol]
   Genes: SLCO1B3 or SLCO1B1 or SLC51A or SLC51B

486. 3-dehydro-deoxycholic acid ABC bile acid transporter (3DHDCAabc)
   ATP [cytosol] + H2O [cytosol] + 3-dehydro-Deoxycholate [cytosol] -> ADP [cytosol] + H+ [cytosol] + Pi [cytosol] + 3-dehydro-Deoxycholate [extracellular]
   Genes: ABCC2 or ABCB11 or ABCC3 or ENSG00000276582

487. 3-dehydro-deoxycholic acid transport via sodium cotransport (3DHDCAt2)
   2 Na+ [extracellular] + 3-dehydro-Deoxycholate [extracellular] -> 2 Na+ [cytosol] + 3-dehydro-Deoxycholate [cytosol]
   Genes: SLC10A1 or SLC10A2

488. 3-dehydro-lithocholic acid transport via bicarbonate countertransport (reversible) (3DHLCAt_REV)
   HCO3- [extracellular] + 3-dehydro-Lithocholate [cytosol] -> HCO3- [cytosol] + 3-dehydro-Lithocholate [extracellular]
   Genes: SLCO1B3 or SLCO1B1 or SLC51A or SLC51B

489. 3-dehydro-lithocholic acid transport via bicarbonate countertransport (3DHLCAt)
   HCO3- [cytosol] + 3-dehydro-Lithocholate [extracellular] -> HCO3- [extracellular] + 3-dehydro-Lithocholate [cytosol]
   Genes: SLCO1B3 or SLCO1B1 or SLC51A or SLC51B

490. 3-dehydro-lithocholic acid ABC bile acid transporter (3DHLCAabc)
   ATP [cytosol] + H2O [cytosol] + 3-dehydro-Lithocholate [cytosol] -> ADP [cytosol] + H+ [cytosol] + Pi [cytosol] + 3-dehydro-Lithocholate [extracellular]
   Genes: ABCC2 or ABCB11 or ABCC3 or ENSG00000276582

491. 3-dehydro-lithocholic acid transport via sodium cotransport (3DHLCAt2)
   2 Na+ [extracellular] + 3-dehydro-Lithocholate [extracellular] -> 2 Na+ [cytosol] + 3-dehydro-Lithocholate [cytosol]
   Genes: SLC10A1 or SLC10A2